N-glycan degradation in Escherichia coli Jurua 18 11
Subsystem of AGORA2 Escherichia coli Jurua 18 11, a genome-scale metabolic model of Escherichia coli Jurua 18 11, version 2.01. It holds 6 reactions and 7 genes.

1. CMP-N-acetylneuraminate:alpha-N-acetylneuraminyl-2,3-beta-D-galactoside alpha-2,8-N-acetylneuraminyltransferase
   CMP-N-acetyl-beta-neuraminate(2-) + alpha-N-acetylneuraminosyl-(2->3)-beta-D-galactosyl-(1->4)-beta-D-glucosylceramide(1-) ⇌ CMP + GD3 + H+  (cytosol)
   Genes: ECJURUA1811_RS02585 or WP_000347235.1

2. CMP-N-acetylneuraminate:alpha-N-acetylneuraminyl-2,3-beta-D-galactoside alpha-2,8-N-acetylneuraminyltransferase
   alpha-N-Acetylneuraminyl-2,3-beta-D-galactosyl-R + CMP-N-acetyl-beta-neuraminate(2-) ⇌ alpha-N-Acetylneuraminyl-2,8-alpha-N-acetylneuraminyl-2,3-beta-D- galactosyl-R + CMP + H+  (cytosol)
   Genes: WP_000347235.1 or ECJURUA1811_RS02585

3. Acylneuraminyl hydrolase
   N-acetylneuraminate + GT1b ⇌ GQ1 + H2O  (cytosol)
   Genes: WP_000871517.1

4. Acylneuraminyl hydrolase
   N-acetylneuraminate + D-galactosyl-N-acylsphingosine + H+ ⇌ N-Acetylneuraminyl-Galactosylceramide + H2O  (cytosol)
   Genes: WP_000871517.1

5. D-Galactosyl-N-acetyl-D-galactosaminyl-(N-acetylneuraminyl)-D- galactosyl-D-glucosylceramide galactohydrolase
   ganglioside GM1 + H2O ⇌ N-Acetyl-D-galactosaminyl-1,4-beta-N-acetylneuraminyl-2,3-alpha-D- galactosyl-1,4-beta-D-glucosylceramide + D-Galactose  (cytosol)
   Genes: WP_001756277.1 or ECJURUA1811_RS02210

6. UDP-alpha-D-galactose:D-galactosyl-(1->4)-beta-D-glucosyl-R 3-beta-galactosyltransferase
   D-Galactosyl-1,4-beta-D-glucosyl-R + UDP-D-galactose(2-) ⇌ D-Galactosyl-1,3-beta-D-galactosyl-1,4-beta-D-glucosyl-R + H+ + UDP  (cytosol)
   Genes: ECJURUA1811_RS00580 or WP_000166360.1

Genes: ECJURUA1811_RS02585, WP_000347235.1, WP_000871517.1, WP_001756277.1, ECJURUA1811_RS02210, ECJURUA1811_RS00580, WP_000166360.1